A KEGG organism pathway
Organism: Erythrobacter sp. JK5 (Prokaryotes > Bacteria > Alphaproteobacteria > Erythrobacter)
Derived from the reference map by orthology, which does not show that the pathway is active here.

Genes
- KDC96_13385: MBOAT family protein [K19294]
- KDC96_12110: sugar transferase [K20997]
- KDC96_02190: serine acetyltransferase [K00640; EC 2.3.1.30]
- KDC96_13330: hypothetical protein [K00640; EC 2.3.1.30]
- KDC96_13300: acyltransferase [K25912]

Name of this pathway: Exopolysaccharide biosynthesis - Erythrobacter sp. JK5
KEGG pathway eryt00543
Class: Metabolism > Glycan biosynthesis and metabolism
